pyrimidine deoxyribonucleotides de novo biosynthesis II in an organism or community that the file does not name
Subsystem of bsubtilis (hollowjellyfish0405/GEM-Analysis-gapseq-AlphaGEM-Zebrafish), a genome-scale metabolic model of an organism or community that the file does not name. It holds 31 reactions and 7 genes.

1. NAD+ phosphohydrolase (rxn00076_c0), EC 3.6.1.23, 3.6.1.9, 3.6.1.19
   H2O + NAD → 2 H+ + AMP + Nicotinamide ribonucleotide  (cytosol)
   Genes: sp_O31801_O31801 or sp_O34919_O34919 or sp_P37556_P37556 or sp_Q02169_Q02169

2. ATP:2'-deoxy-5-hydroxymethylcytidine-5'-diphosphate phosphotransferase (rxn00107_c0), EC 2.7.4.6
   ATP + 2'-Deoxy-5-hydroxymethylcytidine-5'-diphosphate ⇌ ADP + 2'-Deoxy-5-hydroxymethylcytidine-5'-triphosphate  (cytosol)
   Genes: sp_P31103_P31103

3. ATP:UDP phosphotransferase (rxn00117_c0), EC 2.7.4.6
   ATP + UDP ⇌ ADP + UTP  (cytosol)
   Genes: sp_P31103_P31103

4. Uridine triphosphate pyrophosphohydrolase (rxn00463_c0), EC 3.6.1.23, 3.6.1.9, 3.6.1.19
   H2O + UTP → PPi + 2 H+ + UMP  (cytosol)
   Genes: sp_O31801_O31801 or sp_O34919_O34919 or sp_P37556_P37556 or sp_Q02169_Q02169

5. FAD nucleotidohydrolase (rxn00121_c0), EC 3.6.1.23, 3.6.1.9, 3.6.1.19
   H2O + FAD → 2 H+ + AMP + FMN  (cytosol)
   Genes: sp_O31801_O31801 or sp_O34919_O34919 or sp_P37556_P37556 or sp_Q02169_Q02169

6. TMDSf (rxn11007_c0), EC 2.1.1.45
   5-10-Methylenetetrahydrofolate + dUMP + FMNH2 ⇌ H+ + FMN + Tetrahydrofolate + dTMP  (cytosol)
   Genes: sp_P11044_P11044

7. ATP:dTMP phosphotransferase (rxn01513_c0), EC 2.7.4.12, 2.7.4.13, 2.7.4.9
   H+ + ATP + dTMP ⇌ ADP + dTDP  (cytosol)
   Genes: sp_P37537_P37537

8. ATP:dTDP phosphotransferase (rxn01512_c0), EC 2.7.4.6
   ATP + dTDP ⇌ ADP + TTP  (cytosol)
   Genes: sp_P31103_P31103

9. UDP-glucose glucophosphohydrolase (rxn00212_c0), EC 3.6.1.23, 3.6.1.9, 3.6.1.19
   H2O + UDP-glucose → 2 H+ + UMP + Glucose-1-phosphate  (cytosol)
   Genes: sp_O31801_O31801 or sp_O34919_O34919 or sp_P37556_P37556 or sp_Q02169_Q02169

10. ATP:GDP phosphotransferase (rxn00237_c0), EC 2.7.4.6
   ATP + GDP ⇌ ADP + GTP  (cytosol)
   Genes: sp_P31103_P31103

11. ATP:nucleoside-diphosphate phosphotransferase (rxn00238_c0), EC 2.7.4.6
   ATP + NDP ⇌ ADP + NTP  (cytosol)
   Genes: sp_P31103_P31103

12. GTP diphosphohydrolase (diphosphate-forming) (rxn00301_c0), EC 3.6.1.23, 3.6.1.9, 3.6.1.19
   H2O + GTP → PPi + 2 H+ + GMP  (cytosol)
   Genes: sp_O31801_O31801 or sp_O34919_O34919 or sp_P37556_P37556 or sp_Q02169_Q02169

13. 3'-phosphoadenylyl-sulfate sulfohydrolase (rxn00359_c0), EC 3.6.1.23, 3.6.1.9, 3.6.1.19
   H2O + 3-phosphoadenylylsulfate → 2 H+ + Adenosine 3-5-bisphosphate + Sulfate  (cytosol)
   Genes: sp_O31801_O31801 or sp_O34919_O34919 or sp_P37556_P37556 or sp_Q02169_Q02169

14. ATP:CDP phosphotransferase (rxn00409_c0), EC 2.7.4.6
   ATP + CDP ⇌ ADP + CTP  (cytosol)
   Genes: sp_P31103_P31103

15. ATP:IDP phosphotransferase (rxn00515_c0), EC 2.7.4.6
   ATP + IDP ⇌ ADP + ITP  (cytosol)
   Genes: sp_P31103_P31103

16. Inosine 5'-triphosphate pyrophosphohydrolase (rxn00514_c0), EC 3.6.1.23, 3.6.1.9, 3.6.1.19
   H2O + ITP → PPi + 2 H+ + IMP  (cytosol)
   Genes: sp_O31801_O31801 or sp_O34919_O34919 or sp_P37556_P37556 or sp_Q02169_Q02169

17. ATP:dADP phosphotransferase (rxn00839_c0), EC 2.7.4.6
   ATP + dADP ⇌ ADP + dATP  (cytosol)
   Genes: sp_P31103_P31103

18. ATP:dGDP phosphotransferase (rxn01353_c0), EC 2.7.4.6
   ATP + dGDP ⇌ ADP + dGTP  (cytosol)
   Genes: sp_P31103_P31103

19. 2'-Deoxyguanosine 5'-triphosphate diphosphohydrolase (rxn01351_c0), EC 3.6.1.23, 3.6.1.9, 3.6.1.19
   H2O + dGTP → PPi + 2 H+ + dGMP  (cytosol)
   Genes: sp_O31801_O31801 or sp_O34919_O34919 or sp_P37556_P37556 or sp_Q02169_Q02169

20. ATP:dCDP phosphotransferase (rxn01673_c0), EC 2.7.4.6
   ATP + dCDP ⇌ ADP + dCTP  (cytosol)
   Genes: sp_P31103_P31103

21. XTP pyrophosphohydrolase (rxn01962_c0), EC 3.6.1.23, 3.6.1.9, 3.6.1.19
   H2O + XTP → PPi + 2 H+ + XMP  (cytosol)
   Genes: sp_O31801_O31801 or sp_O34919_O34919 or sp_P37556_P37556 or sp_Q02169_Q02169

22. Deamino-NAD+ nucleotidohydrolase (rxn02154_c0), EC 3.6.1.23, 3.6.1.9, 3.6.1.19
   H2O + Deamido-NAD → 2 H+ + AMP + Nicotinate ribonucleotide  (cytosol)
   Genes: sp_O31801_O31801 or sp_O34919_O34919 or sp_P37556_P37556 or sp_Q02169_Q02169

23. Dephospho-CoA nucleotidohydrolase (rxn02176_c0), EC 3.6.1.23, 3.6.1.9, 3.6.1.19
   H2O + Dephospho-CoA → 2 H+ + AMP + Phosphopantetheine  (cytosol)
   Genes: sp_O31801_O31801 or sp_O34919_O34919 or sp_P37556_P37556 or sp_Q02169_Q02169

24. ATP:dIDP phosphotransferase (rxn02517_c0), EC 2.7.4.6
   ATP + dIDP ⇌ ADP + dITP  (cytosol)
   Genes: sp_P31103_P31103

25. 2'-Deoxyinosine-5'-triphosphate pyrophosphohydrolase (rxn02518_c0), EC 3.6.1.23, 3.6.1.9, 3.6.1.19
   H2O + dITP → PPi + 2 H+ + dIMP  (cytosol)
   Genes: sp_O31801_O31801 or sp_O34919_O34919 or sp_P37556_P37556 or sp_Q02169_Q02169

26. Dinucleotide nucleotidohydrolase (rxn05763_c0), EC 3.6.1.23, 3.6.1.9, 3.6.1.19
   H2O + Dinucleotide → 2 Mononucleotide  (cytosol)
   Genes: sp_O31801_O31801 or sp_O34919_O34919 or sp_P37556_P37556 or sp_Q02169_Q02169

27. inosine triphosphate pyrophosphatase (rxn11771_c0), EC 3.6.1.23, 3.6.1.9, 3.6.1.19
   H2O + 6-Thioinosine-5'-triphosphate → PPi + H+ + 6-Thioinosine 5'-monophosphate  (cytosol)
   Genes: sp_O31801_O31801 or sp_O34919_O34919 or sp_P37556_P37556 or sp_Q02169_Q02169

28. ATP:dUMP phosphotransferase (rxn01517_c0), EC 2.7.4.12, 2.7.4.13, 2.7.4.9
   H+ + ATP + dUMP ⇌ ADP + dUDP  (cytosol)
   Genes: sp_P37537_P37537

29. ATP:dUDP phosphotransferase (rxn01678_c0), EC 2.7.4.6
   ATP + dUDP ⇌ ADP + dUTP  (cytosol)
   Genes: sp_P31103_P31103

30. dUTP nucleotidohydrolase (rxn01519_c0), EC 3.6.1.23, 3.6.1.9, 3.6.1.19
   H2O + dUTP → PPi + 2 H+ + dUMP  (cytosol)
   Genes: sp_O31801_O31801 or sp_O34919_O34919 or sp_P37556_P37556 or sp_Q02169_Q02169

31. 5,10-Methylenetetrahydrofolate:dUMP C-methyltransferase (rxn01520_c0), EC 2.1.1.45
   5-10-Methylenetetrahydrofolate + dUMP → Dihydrofolate + dTMP  (cytosol)
   Genes: sp_P11044_P11044